Cardiolipin Biosynthesis CL(10:0/19:0/i-20:0/22:0) (SMP0178942)

Organism: Homo sapiens
Category: Metabolite Pathway / Metabolic

Description:
Cardiolipin (CL) is an important component of the inner mitochondrial membrane where it constitutes about 20% of the total lipid composition. It is essential for the optimal function of numerous enzymes that are involved in mitochondrial energy metabolism (Wikipedia). Cardiolipin biosynthesis occurs mainly in the mitochondria, but there also exists an alternative synthesis route for CDP-diacylglycerol that takes place in the endoplasmic reticulum. This second route may supplement this pathway. All membrane-localized enzymes are coloured dark green in the image. First, dihydroxyacetone phosphate (or glycerone phosphate) from glycolysis is used by the cytosolic enzyme glycerol-3-phosphate dehydrogenase [NAD(+)] to synthesize sn-glycerol 3-phosphate. Second, the mitochondrial outer membrane enzyme glycerol-3-phosphate acyltransferase esterifies an acyl-group to the sn-1 position of sn-glycerol 3-phosphate to form 1-acyl-sn-glycerol 3-phosphate (lysophosphatidic acid or LPA). Third, the enzyme 1-acyl-sn-glycerol-3-phosphate acyltransferase converts LPA into phosphatidic acid (PA or 1,2-diacyl-sn-glycerol 3-phosphate) by esterifying an acyl-group to the sn-2 position of the glycerol backbone. PA is then transferred to the inner mitochondrial membrane to continue cardiolipin synthesis. Fourth, magnesium-dependent phosphatidate cytidylyltransferase catalyzes the conversion of PA into CDP-diacylglycerol. Fifth, CDP-diacylglycerol--glycerol-3-phosphate 3-phosphatidyltransferase synthesizes phosphatidylglycerophosphate (PGP). Sixth, phosphatidylglycerophosphatase and protein-tyrosine phosphatase dephosphorylates PGP to form phosphatidylglycerol (PG). Last, cardiolipin synthase catalyzes the synthesis of cardiolipin by transferring a phosphatidyl group from a second CDP-diacylglycerol to PG. It requires a divalent metal cation cofactor.

References:
PMID 16678169, PMID 21173190, PMID 22409430, PMID 18238778, PMID 16460752, PMID 24549054, PMID 7772607, PMID 14702039, PMID 17974005